Halo_GEM_v2 (Halo-GEM): Metabolism of xenobiotics by cytochrome P450
Organism: an organism that the file does not name
10 reactions and 5 genes.

reaction | equation | compartment | EC | gene rule | PMID
R07104: Chloral:NAD(P)+ oxidoreductase | chloral hydrate + Nicotinamide adenine dinucleotide → 2,2,2-trichloroacetate + Nicotinamide adenine dinucleotide - reduced + H+ | cytosol | 1.2.1.5 | TD01GL002933 | -
R07105: trichloroethanol:NAD+ oxidoreductase | chloral hydrate + Nicotinamide adenine dinucleotide - reduced + H+ → H2O + trichloroethanol + Nicotinamide adenine dinucleotide | cytosol | 1.1.1.1 | TD01GL002741 or TD01GL002994 or TD01GL002898 or TD01GL002798 | -
R07009: rxn04816 | (1R,2S)-Naphthalene 1,2-oxide → 1-naphthol | cytosol | - | - | -
R07010: rxn04817 | (1S,2R)-Naphthalene 1,2-oxide → 1-naphthol | cytosol | - | - | -
R07011: rxn04818 | (1R,2S)-Naphthalene 1,2-oxide → 2-naphthol | cytosol | - | - | -
R07012: rxn04819 | (1S,2R)-Naphthalene 1,2-oxide → 2-naphthol | cytosol | - | - | -
R09431 | 4-[(Hydroxymethyl)nitrosoamino]-1-(3-pyridinyl)-1-butanone → 4-(Nitrosoamino)-1-(3-pyridinyl)-1-butanone + formaldehyde | cytosol | - | - | -
R09432 | alpha-[3-[(Hydroxymethyl)nitrosoamino]propyl]-3-pyridinemethanol → alpha-[3-(Nitrosoamino)propyl]-3-pyridinemethanol + formaldehyde | cytosol | - | - | -
R09433 | 4-Hydroxy-4-(methylnitrosoamino)-1-(3-pyridinyl)-1-butanone → N-Nitrosomethanamine + 4-oxo-4-(pyridin-3-yl)butanal | cytosol | - | - | -
R09434 | 1-(Methylnitrosoamino)-4-(3-pyridinyl)-1,4-butanediol → N-Nitrosomethanamine + 5-(3-Pyridyl)-2-hydroxytetrahydrofuran | cytosol | - | - | -